2702.101 (emmamglass/Gardnerella_Pangenome): Valine, leucine and isoleucine biosynthesis
Organism: Gardnerella vaginalis
4 reactions and 3 genes.
The model file names no subsystems; reactions are grouped by the subsystem or pathway that their identifiers have in BiGG, VMH, KEGG or MetaCyc, so a group may be only a fragment of its pathway.
Gene identifiers with a prefix, such as gva:HMPREF0424_1311, appear to be sequence matches in KEGG and can belong to other species.

- Pyruvate + L-Valine <=> 3-Methyl-2-oxobutanoate + L-Alanine in the cytosol. Valine--Pyruvate Aminotransferase (EC 2.6.1.66), encoded by gva:HMPREF0424_1311 or gvg:HMPREF0421_20798.
- Pyruvate + H+ + 2-Oxobutyrate <=> CO2 + 2-Aceto-2-hydroxybutanoate in the cytosol. Acetolactate Synthase (EC 2.2.1.6), encoded by gvg:HMPREF0421_20896.
- 2 Pyruvate + H+ => CO2 + (2S)-2-hydroxy-2-methyl-3-oxobutanoate in the cytosol. (S)-2-acetolactate pyruvate-lyase (carboxylating) (EC 2.2.1.6, 4.1.3.18), encoded by gvg:HMPREF0421_20896.
- (2S)-2-hydroxy-2-methyl-3-oxobutanoate <=> 2-Oxo-3-hydroxyisovalerate in the cytosol. (S)-2-Acetolactate methylmutase (EC 1.1.1.86, 5.4.99.3), no gene assigned.